EMBL GEMs Bacteroides uniformis ATCC 8492: Glycolysis / Gluconeogenesis
Organism: Bacteroides uniformis ATCC 8492
17 reactions and 26 genes.
The model file names no subsystems; reactions are grouped by the subsystem or pathway that their identifiers have in BiGG, VMH, KEGG or MetaCyc, so a group may be only a fragment of its pathway.

1. Alcohol dehydrogenase (ethanol, NADP), EC 1.1.1.1, 1.1.1.184, 1.1.1.2
   Ethanol + NADP+ <-> Acetaldehyde + H+ + NADPH  (cytosol)
   Genes: QWU49_RS17980

2. Enolase, EC 4.2.1.11
   D-Glycerate 2-phosphate <-> H2O + Phosphoenolpyruvate  (cytosol)
   Genes: eno

3. Pyruvate kinase, EC 2.7.1.40
   ADP + H+ + Phosphoenolpyruvate -> ATP + Pyruvate  (cytosol)
   Genes: fabF or pyk

4. Glycine-cleavage complex, EC 1.8.1.4
   NAD+ + Dihydrolipolprotein -> H+ + NADH + Lipoylprotein  (cytosol)
   Genes: lpdA or QWU49_RS18735

5. Hexokinase (D-glucose:ATP), EC 2.7.1.2
   ATP + D-Glucose -> ADP + D-Glucose 6-phosphate + H+  (cytosol)
   Genes: QWU49_RS02180 or QWU49_RS00705

6. Glucose-6-phosphate isomerase, EC 5.3.1.9
   D-Glucose 6-phosphate <-> D-Fructose 6-phosphate  (cytosol)
   Genes: QWU49_RS19025

7. Phosphofructokinase, EC 2.7.1.11
   ATP + D-Fructose 6-phosphate -> ADP + D-Fructose 1,6-bisphosphate + H+  (cytosol)
   Genes: pfkA or QWU49_RS05570

8. Fructose-bisphosphate aldolase, EC 4.1.2.13
   D-Fructose 1,6-bisphosphate <-> Dihydroxyacetone phosphate + Glyceraldehyde 3-phosphate  (cytosol)
   Genes: QWU49_RS06320 or QWU49_RS11020

9. Triose-phosphate isomerase, EC 5.3.1.1
   Dihydroxyacetone phosphate <-> Glyceraldehyde 3-phosphate  (cytosol)
   Genes: tpiA or QWU49_RS10265

10. Glyceraldehyde-3-phosphate dehydrogenase, EC 1.2.1.59
   Glyceraldehyde 3-phosphate + NAD+ + Phosphate <-> 3-Phospho-D-glyceroyl phosphate + H+ + NADH  (cytosol)
   Genes: gap

11. Phosphoglycerate kinase, EC 2.7.2.3
   3-Phospho-D-glycerate + ATP <-> 3-Phospho-D-glyceroyl phosphate + ADP  (cytosol)
   Genes: QWU49_RS10265

12. Fructose-bisphosphatase, EC 3.1.3.11
   D-Fructose 1,6-bisphosphate + H2O -> D-Fructose 6-phosphate + Phosphate  (cytosol)
   Genes: QWU49_RS12065

13. Phosphofructokinase (ppi-dependent, EC 2.7.1.90
   D-Fructose 6-phosphate + Diphosphate -> D-Fructose 1,6-bisphosphate + H+ + Phosphate  (cytosol)
   Genes: QWU49_RS11345

14. Phosphoglycerate mutase, EC 5.4.2.12
   D-Glycerate 2-phosphate <-> 3-Phospho-D-glycerate  (cytosol)
   Genes: gpmA or gpmA or QWU49_RS07225 or gpmI or QWU49_RS17800

15. Glycogen phosphorylase
   Glycogen + Phosphate -> D-Glucose 1-phosphate  (cytosol)
   Genes: QWU49_RS09030 or QWU49_RS16165

16. Glucose-1-phosphate adenylyltransferase, EC 2.7.7.27
   ATP + D-Glucose 1-phosphate + H+ -> ADPglucose + Diphosphate  (cytosol)

17. Glycogen synthase (ADPGlc), EC 2.4.1.21
   ADPglucose -> ADP + Glycogen + H+  (cytosol)
   Genes: QWU49_RS09050 or WP_034525531.1

Genes: QWU49_RS17980, eno, QWU49_RS06320, QWU49_RS11020, QWU49_RS12065, gap, lpdA, QWU49_RS18735, QWU49_RS09030, QWU49_RS16165, QWU49_RS09050, WP_034525531.1, QWU49_RS02180, QWU49_RS00705, pfkA, QWU49_RS05570, QWU49_RS11345, QWU49_RS19025, QWU49_RS10265, gpmA, QWU49_RS07225, gpmI, QWU49_RS17800, fabF, pyk, tpiA